# Metabolic pathways - Enterococcus mundtii (part 1 of 5)
KEGG pathway emu01100
Organism: Enterococcus mundtii (Prokaryotes > Bacteria > Bacilli > Enterococcus)
Genes are placed on KEGG's reference pathway by orthology. The organism may not use every step.
Class: Pathway map

[Fatty acid biosynthesis, elongation (module M00083, complete in this genome)]
(1) Acetyl-[acyl-carrier protein] + Malonyl-[acyl-carrier protein] <=> Acetoacetyl-[acp]. Acetyl-[acyl-carrier protein] + Malonyl-[acyl-carrier protein] <=> Acetoacetyl-[acp] + CO2 + Acyl-carrier protein (R04355, EC 2.3.1.179). Catalysed by 3-oxoacyl-[acyl-carrier-protein] synthase II: EMQU_0966.
(2) Acetoacetyl-[acp] <=> (3R)-3-Hydroxybutanoyl-[acyl-carrier protein]. (3R)-3-Hydroxybutanoyl-[acyl-carrier protein] + NADP+ <=> Acetoacetyl-[acp] + NADPH + H+ (R04533, EC 1.1.1.100). Catalysed by 3-oxoacyl-[acyl-carrier protein] reductase: EMQU_0152, fabG (EMQU_0965).
(3) (3R)-3-Hydroxybutanoyl-[acyl-carrier protein] <=> But-2-enoyl-[acyl-carrier protein]. (3R)-3-Hydroxybutanoyl-[acyl-carrier protein] <=> But-2-enoyl-[acyl-carrier protein] + H2O (R04428, EC 4.2.1.59). Catalysed by 3-hydroxyacyl-[acyl-carrier-protein] dehydratase: fabZ (EMQU_0968), EMQU_1261.
(4) But-2-enoyl-[acyl-carrier protein] <=> Butyryl-[acp]. Butyryl-[acp] + NAD+ <=> But-2-enoyl-[acyl-carrier protein] + NADH + H+ (R04429, EC 1.3.1.9). Catalysed by enoyl-[acyl-carrier protein] reductase I: EMQU_1260. Alternatively: Butyryl-[acp] + NADP+ <=> But-2-enoyl-[acyl-carrier protein] + NADPH + H+ (R04430, EC 1.3.1.10). Catalysed by enoyl-[acyl-carrier protein] reductase I: EMQU_1260.
(5) Butyryl-[acp] + Malonyl-[acyl-carrier protein] <=> 3-Oxohexanoyl-[acp]. Butyryl-[acp] + Malonyl-[acyl-carrier protein] <=> 3-Oxohexanoyl-[acp] + CO2 + Acyl-carrier protein (R04952, EC 2.3.1.179). Catalysed by 3-oxoacyl-[acyl-carrier-protein] synthase II: EMQU_0966.
(6) 3-Oxohexanoyl-[acp] <=> (3R)-3-Hydroxyhexanoyl-[acyl-carrier protein]. (3R)-3-Hydroxyhexanoyl-[acyl-carrier protein] + NADP+ <=> 3-Oxohexanoyl-[acp] + NADPH + H+ (R04953, EC 1.1.1.100). Catalysed by 3-oxoacyl-[acyl-carrier protein] reductase: EMQU_0152, fabG.
(7) (3R)-3-Hydroxyhexanoyl-[acyl-carrier protein] <=> trans-Hex-2-enoyl-[acp]. (3R)-3-Hydroxyhexanoyl-[acyl-carrier protein] <=> trans-Hex-2-enoyl-[acp] + H2O (R04954, EC 4.2.1.59). Catalysed by 3-hydroxyacyl-[acyl-carrier-protein] dehydratase: fabZ, EMQU_1261.
(8) trans-Hex-2-enoyl-[acp] <=> Hexanoyl-[acp]. Hexanoyl-[acp] + NAD+ <=> trans-Hex-2-enoyl-[acp] + NADH + H+ (R04955, EC 1.3.1.9). Catalysed by enoyl-[acyl-carrier protein] reductase I: EMQU_1260. Alternatively: Hexanoyl-[acp] + NADP+ <=> trans-Hex-2-enoyl-[acp] + NADPH + H+ (R04956, EC 1.3.1.10). Catalysed by enoyl-[acyl-carrier protein] reductase I: EMQU_1260.
(9) Hexanoyl-[acp] + Malonyl-[acyl-carrier protein] <=> 3-Oxooctanoyl-[acp]. Hexanoyl-[acp] + Malonyl-[acyl-carrier protein] <=> 3-Oxooctanoyl-[acp] + CO2 + Acyl-carrier protein (R04957, EC 2.3.1.179). Catalysed by 3-oxoacyl-[acyl-carrier-protein] synthase II: EMQU_0966.
(10) 3-Oxooctanoyl-[acp] <=> (3R)-3-Hydroxyoctanoyl-[acyl-carrier protein]. (3R)-3-Hydroxyoctanoyl-[acyl-carrier protein] + NADP+ <=> 3-Oxooctanoyl-[acp] + NADPH + H+ (R04536, EC 1.1.1.100). Catalysed by 3-oxoacyl-[acyl-carrier protein] reductase: EMQU_0152, fabG.
(11) (3R)-3-Hydroxyoctanoyl-[acyl-carrier protein] <=> trans-Oct-2-enoyl-[acp]. (3R)-3-Hydroxyoctanoyl-[acyl-carrier protein] <=> trans-Oct-2-enoyl-[acp] + H2O (R04537, EC 4.2.1.59). Catalysed by 3-hydroxyacyl-[acyl-carrier-protein] dehydratase: fabZ, EMQU_1261.
(12) trans-Oct-2-enoyl-[acp] <=> Octanoyl-[acp]. Octanoyl-[acp] + NAD+ <=> trans-Oct-2-enoyl-[acp] + NADH + H+ (R04958, EC 1.3.1.9). Catalysed by enoyl-[acyl-carrier protein] reductase I: EMQU_1260. Alternatively: Octanoyl-[acp] + NADP+ <=> trans-Oct-2-enoyl-[acp] + NADPH + H+ (R04959, EC 1.3.1.10). Catalysed by enoyl-[acyl-carrier protein] reductase I: EMQU_1260.
(13) Octanoyl-[acp] + Malonyl-[acyl-carrier protein] <=> 3-Oxodecanoyl-[acp]. Octanoyl-[acp] + Malonyl-[acyl-carrier protein] <=> 3-Oxodecanoyl-[acp] + CO2 + Acyl-carrier protein (R04960, EC 2.3.1.179). Catalysed by 3-oxoacyl-[acyl-carrier-protein] synthase II: EMQU_0966.
(14) 3-Oxodecanoyl-[acp] <=> (3R)-3-Hydroxydecanoyl-[acyl-carrier protein]. (3R)-3-Hydroxydecanoyl-[acyl-carrier protein] + NADP+ <=> 3-Oxodecanoyl-[acp] + NADPH (R04534, EC 1.1.1.100). Catalysed by 3-oxoacyl-[acyl-carrier protein] reductase: EMQU_0152, fabG.
(15) (3R)-3-Hydroxydecanoyl-[acyl-carrier protein] <=> trans-Dec-2-enoyl-[acp]. (3R)-3-Hydroxydecanoyl-[acyl-carrier protein] <=> trans-Dec-2-enoyl-[acp] + H2O (R04535, EC 4.2.1.59). Catalysed by 3-hydroxyacyl-[acyl-carrier-protein] dehydratase: fabZ, EMQU_1261.
(16) trans-Dec-2-enoyl-[acp] <=> Decanoyl-[acp]. Decanoyl-[acp] + NAD+ <=> trans-Dec-2-enoyl-[acp] + NADH + H+ (R04961, EC 1.3.1.9). Catalysed by enoyl-[acyl-carrier protein] reductase I: EMQU_1260. Alternatively: Decanoyl-[acp] + NADP+ <=> trans-Dec-2-enoyl-[acp] + NADPH + H+ (R04962, EC 1.3.1.10). Catalysed by enoyl-[acyl-carrier protein] reductase I: EMQU_1260.
(17) Decanoyl-[acp] + Malonyl-[acyl-carrier protein] <=> 3-Oxododecanoyl-[acp]. Decanoyl-[acp] + Malonyl-[acyl-carrier protein] <=> 3-Oxododecanoyl-[acp] + CO2 + Acyl-carrier protein (R04963, EC 2.3.1.179). Catalysed by 3-oxoacyl-[acyl-carrier-protein] synthase II: EMQU_0966.
(18) 3-Oxododecanoyl-[acp] <=> (3R)-3-Hydroxydodecanoyl-[acyl-carrier protein]. (3R)-3-Hydroxydodecanoyl-[acyl-carrier protein] + NADP+ <=> 3-Oxododecanoyl-[acp] + NADPH + H+ (R04964, EC 1.1.1.100). Catalysed by 3-oxoacyl-[acyl-carrier protein] reductase: EMQU_0152, fabG.
(19) (3R)-3-Hydroxydodecanoyl-[acyl-carrier protein] <=> trans-Dodec-2-enoyl-[acp]. (3R)-3-Hydroxydodecanoyl-[acyl-carrier protein] <=> trans-Dodec-2-enoyl-[acp] + H2O (R04965, EC 4.2.1.59). Catalysed by 3-hydroxyacyl-[acyl-carrier-protein] dehydratase: fabZ, EMQU_1261.
(20) trans-Dodec-2-enoyl-[acp] <=> Dodecanoyl-[acyl-carrier protein]. Dodecanoyl-[acyl-carrier protein] + NAD+ <=> trans-Dodec-2-enoyl-[acp] + NADH + H+ (R04724, EC 1.3.1.9). Catalysed by enoyl-[acyl-carrier protein] reductase I: EMQU_1260. Alternatively: Dodecanoyl-[acyl-carrier protein] + NADP+ <=> trans-Dodec-2-enoyl-[acp] + NADPH + H+ (R04725, EC 1.3.1.10). Catalysed by enoyl-[acyl-carrier protein] reductase I: EMQU_1260.
(21) Dodecanoyl-[acyl-carrier protein] + Malonyl-[acyl-carrier protein] <=> 3-Oxotetradecanoyl-[acp]. Dodecanoyl-[acyl-carrier protein] + Malonyl-[acyl-carrier protein] <=> 3-Oxotetradecanoyl-[acp] + CO2 + Acyl-carrier protein (R04726, EC 2.3.1.179). Catalysed by 3-oxoacyl-[acyl-carrier-protein] synthase II: EMQU_0966.
(22) 3-Oxotetradecanoyl-[acp] <=> (3R)-3-Hydroxytetradecanoyl-[acyl-carrier protein]. (3R)-3-Hydroxytetradecanoyl-[acyl-carrier protein] + NADP+ <=> 3-Oxotetradecanoyl-[acp] + NADPH + H+ (R04566, EC 1.1.1.100). Catalysed by 3-oxoacyl-[acyl-carrier protein] reductase: EMQU_0152, fabG.
(23) (3R)-3-Hydroxytetradecanoyl-[acyl-carrier protein] <=> trans-Tetradec-2-enoyl-[acp]. (3R)-3-Hydroxytetradecanoyl-[acyl-carrier protein] <=> trans-Tetradec-2-enoyl-[acp] + H2O (R04568, EC 4.2.1.59). Catalysed by 3-hydroxyacyl-[acyl-carrier-protein] dehydratase: fabZ, EMQU_1261.
(24) trans-Tetradec-2-enoyl-[acp] <=> Tetradecanoyl-[acp]. Tetradecanoyl-[acp] + NAD+ <=> trans-Tetradec-2-enoyl-[acp] + NADH + H+ (R04966, EC 1.3.1.9). Catalysed by enoyl-[acyl-carrier protein] reductase I: EMQU_1260. Alternatively: Tetradecanoyl-[acp] + NADP+ <=> trans-Tetradec-2-enoyl-[acp] + NADPH + H+ (R04967, EC 1.3.1.10). Catalysed by enoyl-[acyl-carrier protein] reductase I: EMQU_1260.
(25) Tetradecanoyl-[acp] + Malonyl-[acyl-carrier protein] <=> 3-Oxohexadecanoyl-[acp]. Tetradecanoyl-[acp] + Malonyl-[acyl-carrier protein] <=> 3-Oxohexadecanoyl-[acp] + CO2 + Acyl-carrier protein (R04968, EC 2.3.1.179). Catalysed by 3-oxoacyl-[acyl-carrier-protein] synthase II: EMQU_0966.
(26) 3-Oxohexadecanoyl-[acp] <=> (3R)-3-Hydroxypalmitoyl-[acyl-carrier protein]. (3R)-3-Hydroxypalmitoyl-[acyl-carrier protein] + NADP+ <=> 3-Oxohexadecanoyl-[acp] + NADPH + H+ (R04543, EC 1.1.1.100). Catalysed by 3-oxoacyl-[acyl-carrier protein] reductase: EMQU_0152, fabG.
(27) (3R)-3-Hydroxypalmitoyl-[acyl-carrier protein] <=> trans-Hexadec-2-enoyl-[acp]. (3R)-3-Hydroxypalmitoyl-[acyl-carrier protein] <=> trans-Hexadec-2-enoyl-[acp] + H2O (R04544, EC 4.2.1.59). Catalysed by 3-hydroxyacyl-[acyl-carrier-protein] dehydratase: fabZ, EMQU_1261.
(28) trans-Hexadec-2-enoyl-[acp] <=> Hexadecanoyl-[acp]. Hexadecanoyl-[acp] + NAD+ <=> trans-Hexadec-2-enoyl-[acp] + NADH + H+ (R04969, EC 1.3.1.9). Catalysed by enoyl-[acyl-carrier protein] reductase I: EMQU_1260. Alternatively: Hexadecanoyl-[acp] + NADP+ <=> trans-Hexadec-2-enoyl-[acp] + NADPH + H+ (R04970, EC 1.3.1.10). Catalysed by enoyl-[acyl-carrier protein] reductase I: EMQU_1260.

[Pentose phosphate pathway (Pentose phosphate cycle) (module M00004, complete in this genome)]
(1) beta-D-Glucose 6-phosphate <=> D-Glucono-1,5-lactone 6-phosphate. beta-D-Glucose 6-phosphate + NADP+ <=> D-Glucono-1,5-lactone 6-phosphate + NADPH + H+ (R02736, EC 1.1.1.363, 1.1.1.49). Catalysed by glucose-6-phosphate 1-dehydrogenase: zwf (EMQU_0868). Alternatively: beta-D-Glucose 6-phosphate + NAD+ <=> D-Glucono-1,5-lactone 6-phosphate + NADH + H+ (R10907, EC 1.1.1.363). Catalysed by glucose-6-phosphate 1-dehydrogenase: zwf.
(2) D-Glucono-1,5-lactone 6-phosphate <=> 6-Phospho-D-gluconate. D-Glucono-1,5-lactone 6-phosphate + H2O <=> 6-Phospho-D-gluconate (R02035, EC 3.1.1.31). Catalysed by 6-phosphogluconolactonase: EMQU_2395.
(3) 6-Phospho-D-gluconate <=> D-Ribulose 5-phosphate. 6-Phospho-D-gluconate + NADP+ <=> D-Ribulose 5-phosphate + CO2 + NADPH + H+ (R01528, EC 1.1.1.44). Catalysed by 6-phosphogluconate dehydrogenase: gnd (EMQU_1009). Alternatively: 6-Phospho-D-gluconate + NAD+ <=> D-Ribulose 5-phosphate + CO2 + NADH + H+ (R10221, EC 1.1.1.343). Catalysed by 6-phosphogluconate dehydrogenase: gnd.
(4) D-Ribulose 5-phosphate <=> D-Xylulose 5-phosphate (R01529, EC 5.1.3.1). Catalysed by ribulose-phosphate 3-epimerase: rpe (EMQU_2722).
(5) From the product of step 3: D-Ribulose 5-phosphate <=> D-Ribose 5-phosphate. D-Ribose 5-phosphate <=> D-Ribulose 5-phosphate (R01056, EC 5.3.1.6). Catalysed by ribose 5-phosphate isomerase A: EMQU_0079.
(6) D-Ribose 5-phosphate + D-Xylulose 5-phosphate <=> Sedoheptulose 7-phosphate + D-Glyceraldehyde 3-phosphate. Sedoheptulose 7-phosphate + D-Glyceraldehyde 3-phosphate <=> D-Ribose 5-phosphate + D-Xylulose 5-phosphate (R01641, EC 2.2.1.1). Catalysed by transketolase: tktA (EMQU_1275), EMQU_2569, tktA (EMQU_2570), tktA (EMQU_2812).
(7) Sedoheptulose 7-phosphate + D-Glyceraldehyde 3-phosphate <=> D-Erythrose 4-phosphate + D-Fructose 6-phosphate (R08575, EC 2.2.1.2). Catalysed by transaldolase: talC (EMQU_2814).
(8) D-Erythrose 4-phosphate + D-Xylulose 5-phosphate <=> D-Fructose 6-phosphate + D-Glyceraldehyde 3-phosphate. D-Fructose 6-phosphate + D-Glyceraldehyde 3-phosphate <=> D-Erythrose 4-phosphate + D-Xylulose 5-phosphate (R01067, EC 2.2.1.1). Catalysed by transketolase: tktA, EMQU_2569.
(9) D-Fructose 6-phosphate <=> alpha-D-Glucose 6-phosphate. alpha-D-Glucose 6-phosphate <=> D-Fructose 6-phosphate (R13199, EC 5.3.1.9). Catalysed by glucose-6-phosphate isomerase: pgi (EMQU_1768).
(10) alpha-D-Glucose 6-phosphate <=> beta-D-Glucose 6-phosphate (R02739, EC 5.3.1.9). Catalysed by glucose-6-phosphate isomerase: pgi.

[De novo purine biosynthesis, PRPP + glutamine => IMP (module M00048, complete in this genome)]
(1) 5-Phospho-alpha-D-ribose 1-diphosphate + L-Glutamine <=> 5-Phosphoribosylamine. 5-Phosphoribosylamine + Diphosphate + L-Glutamate <=> L-Glutamine + 5-Phospho-alpha-D-ribose 1-diphosphate + H2O (R01072, EC 2.4.2.14). Catalysed by amidophosphoribosyltransferase: EMQU_1170.
(2) 5-Phosphoribosylamine <=> 5'-Phosphoribosylglycinamide. ATP + 5-Phosphoribosylamine + Glycine <=> ADP + Orthophosphate + 5'-Phosphoribosylglycinamide (R04144, EC 6.3.4.13). Catalysed by phosphoribosylamine---glycine ligase: EMQU_1174.
(3) 5'-Phosphoribosylglycinamide <=> 5'-Phosphoribosyl-N-formylglycinamide. 10-Formyltetrahydrofolate + 5'-Phosphoribosylglycinamide <=> Tetrahydrofolate + 5'-Phosphoribosyl-N-formylglycinamide (R04325, EC 2.1.2.2). Catalysed by phosphoribosylglycinamide formyltransferase 1: purN (EMQU_1172).
(4) 5'-Phosphoribosyl-N-formylglycinamide <=> 2-(Formamido)-N1-(5'-phosphoribosyl)acetamidine. ATP + 5'-Phosphoribosyl-N-formylglycinamide + L-Glutamine + H2O <=> ADP + Orthophosphate + 2-(Formamido)-N1-(5'-phosphoribosyl)acetamidine + L-Glutamate (R04463, EC 6.3.5.3). Catalysed by phosphoribosylformylglycinamidine synthase subunit PurS: purS (EMQU_1167); phosphoribosylformylglycinamidine synthase subunit PurQ / glutaminase: EMQU_1168; phosphoribosylformylglycinamidine synthase subunit PurL: EMQU_1169.
(5) 2-(Formamido)-N1-(5'-phosphoribosyl)acetamidine <=> Aminoimidazole ribotide. ATP + 2-(Formamido)-N1-(5'-phosphoribosyl)acetamidine <=> ADP + Orthophosphate + Aminoimidazole ribotide (R04208, EC 6.3.3.1). Catalysed by phosphoribosylformylglycinamidine cyclo-ligase: purM (EMQU_1171).
(6) Aminoimidazole ribotide <=> 5-Carboxyamino-1-(5-phospho-D-ribosyl)imidazole. ATP + Aminoimidazole ribotide + HCO3- <=> ADP + Orthophosphate + 5-Carboxyamino-1-(5-phospho-D-ribosyl)imidazole (R07404, EC 6.3.4.18). Catalysed by 5-(carboxyamino)imidazole ribonucleotide synthase: purK (EMQU_1163).
(7) 5-Carboxyamino-1-(5-phospho-D-ribosyl)imidazole <=> 1-(5-Phospho-D-ribosyl)-5-amino-4-imidazolecarboxylate (R07405, EC 5.4.99.18). Catalysed by 5-(carboxyamino)imidazole ribonucleotide mutase: purE (EMQU_1162).
(8) 1-(5-Phospho-D-ribosyl)-5-amino-4-imidazolecarboxylate <=> 1-(5'-Phosphoribosyl)-5-amino-4-(N-succinocarboxamide)-imidazole. ATP + 1-(5-Phospho-D-ribosyl)-5-amino-4-imidazolecarboxylate + L-Aspartate <=> ADP + Orthophosphate + 1-(5'-Phosphoribosyl)-5-amino-4-(N-succinocarboxamide)-imidazole (R04591, EC 6.3.2.6). Catalysed by phosphoribosylaminoimidazole-succinocarboxamide synthase: EMQU_1166.
(9) 1-(5'-Phosphoribosyl)-5-amino-4-(N-succinocarboxamide)-imidazole <=> 1-(5'-Phosphoribosyl)-5-amino-4-imidazolecarboxamide. 1-(5'-Phosphoribosyl)-5-amino-4-(N-succinocarboxamide)-imidazole <=> Fumarate + 1-(5'-Phosphoribosyl)-5-amino-4-imidazolecarboxamide (R04559, EC 4.3.2.2). Catalysed by adenylosuccinate lyase: EMQU_1164.
(10) 1-(5'-Phosphoribosyl)-5-amino-4-imidazolecarboxamide <=> 1-(5'-Phosphoribosyl)-5-formamido-4-imidazolecarboxamide. 10-Formyltetrahydrofolate + 1-(5'-Phosphoribosyl)-5-amino-4-imidazolecarboxamide <=> Tetrahydrofolate + 1-(5'-Phosphoribosyl)-5-formamido-4-imidazolecarboxamide (R04560, EC 2.1.2.3). Catalysed by phosphoribosylaminoimidazolecarboxamide formyltransferase / IMP cyclohydrolase: purH (EMQU_1173).
(11) 1-(5'-Phosphoribosyl)-5-formamido-4-imidazolecarboxamide <=> IMP. IMP + H2O <=> 1-(5'-Phosphoribosyl)-5-formamido-4-imidazolecarboxamide (R01127, EC 3.5.4.10). Catalysed by phosphoribosylaminoimidazolecarboxamide formyltransferase / IMP cyclohydrolase: purH.

[Glycolysis (Embden-Meyerhof pathway), glucose => pyruvate (module M00001, complete in this genome)]
(1) alpha-D-Glucose <=> alpha-D-Glucose 6-phosphate. ATP + alpha-D-Glucose <=> ADP + alpha-D-Glucose 6-phosphate (R01786, EC 2.7.1.2). Catalysed by glucokinase: glcK (EMQU_1727).
(2) alpha-D-Glucose 6-phosphate <=> D-Fructose 6-phosphate. Reaction R13199 (pgi), as in step 9 of module M00004.
(3) D-Fructose 6-phosphate <=> D-Fructose 1,6-bisphosphate. ATP + D-Fructose 6-phosphate <=> ADP + D-Fructose 1,6-bisphosphate (R00756, EC 2.7.1.11). Catalysed by 6-phosphofructokinase 1: pfkA (EMQU_1003), pfk (EMQU_1665).
(4) D-Fructose 1,6-bisphosphate <=> Glycerone phosphate + D-Glyceraldehyde 3-phosphate (R01068, EC 4.1.2.13). Catalysed by fructose-bisphosphate aldolase, class II: fba (EMQU_0289), fba (EMQU_0715).
(5) Glycerone phosphate <=> D-Glyceraldehyde 3-phosphate. D-Glyceraldehyde 3-phosphate <=> Glycerone phosphate (R01015, EC 5.3.1.1). Catalysed by triosephosphate isomerase (TIM): tpiA (EMQU_2014).
(6) D-Glyceraldehyde 3-phosphate <=> 3-Phospho-D-glyceroyl phosphate. D-Glyceraldehyde 3-phosphate + Orthophosphate + NAD+ <=> 3-Phospho-D-glyceroyl phosphate + NADH + H+ (R01061, EC 1.2.1.12). Catalysed by glyceraldehyde 3-phosphate dehydrogenase (phosphorylating): gap (EMQU_2016).
(7) 3-Phospho-D-glyceroyl phosphate <=> 3-Phospho-D-glycerate. ATP + 3-Phospho-D-glycerate <=> ADP + 3-Phospho-D-glyceroyl phosphate (R01512, EC 2.7.2.3). Catalysed by phosphoglycerate kinase: pgk (EMQU_2015).
(8) 3-Phospho-D-glycerate <=> 2-Phospho-D-glycerate. 2-Phospho-D-glycerate <=> 3-Phospho-D-glycerate (R01518, EC 5.4.2.11). Catalysed by 2,3-bisphosphoglycerate-dependent phosphoglycerate mutase: gpmA (EMQU_0077).
(9) 2-Phospho-D-glycerate <=> Phosphoenolpyruvate. 2-Phospho-D-glycerate <=> Phosphoenolpyruvate + H2O (R00658, EC 4.2.1.11). Catalysed by enolase 1/2/3: EMQU_2013.
(10) Phosphoenolpyruvate <=> Pyruvate. ATP + Pyruvate <=> ADP + Phosphoenolpyruvate (R00200, EC 2.7.1.40). Catalysed by pyruvate kinase: pyk (EMQU_1004).

[Riboflavin biosynthesis, plants and bacteria, GTP => riboflavin/FMN/FAD (module M00125, complete in this genome)]
(1) GTP <=> 2,5-Diamino-6-(5-phospho-D-ribosylamino)pyrimidin-4(3H)-one. GTP + 4 H2O <=> Formate + 2,5-Diamino-6-(5-phospho-D-ribosylamino)pyrimidin-4(3H)-one + 2 Orthophosphate (R00425, EC 3.5.4.25). Catalysed by 3,4-dihydroxy 2-butanone 4-phosphate synthase / GTP cyclohydrolase II: EMQU_2345.
(2) 2,5-Diamino-6-(5-phospho-D-ribosylamino)pyrimidin-4(3H)-one <=> 5-Amino-6-(5'-phosphoribosylamino)uracil. 2,5-Diamino-6-(5-phospho-D-ribosylamino)pyrimidin-4(3H)-one + H2O <=> 5-Amino-6-(5'-phosphoribosylamino)uracil + Ammonia (R03459, EC 3.5.4.26). Catalysed by diaminohydroxyphosphoribosylaminopyrimidine deaminase / 5-amino-6-(5-phosphoribosylamino)uracil reductase: EMQU_2347.
(3) 5-Amino-6-(5'-phosphoribosylamino)uracil <=> 5-Amino-6-(5'-phospho-D-ribitylamino)uracil. 5-Amino-6-(5'-phospho-D-ribitylamino)uracil + NADP+ <=> 5-Amino-6-(5'-phosphoribosylamino)uracil + NADPH + H+ (R03458, EC 1.1.1.193). Catalysed by diaminohydroxyphosphoribosylaminopyrimidine deaminase / 5-amino-6-(5-phosphoribosylamino)uracil reductase: EMQU_2347.
(4) 5-Amino-6-(5'-phospho-D-ribitylamino)uracil <=> 5-Amino-6-(1-D-ribitylamino)uracil. 5-Amino-6-(5'-phospho-D-ribitylamino)uracil + H2O <=> 5-Amino-6-(1-D-ribitylamino)uracil + Orthophosphate (R07280, EC 3.1.3.104). Catalysed by 5-amino-6-(5-phospho-D-ribitylamino)uracil phosphatase: EMQU_0998.
(5) New starting compound: D-Ribulose 5-phosphate <=> L-3,4-Dihydroxybutan-2-one 4-phosphate. D-Ribulose 5-phosphate <=> L-3,4-Dihydroxybutan-2-one 4-phosphate + Formate (R07281, EC 4.1.99.12). Catalysed by 3,4-dihydroxy 2-butanone 4-phosphate synthase / GTP cyclohydrolase II: EMQU_2345.
(6) 5-Amino-6-(1-D-ribitylamino)uracil + L-3,4-Dihydroxybutan-2-one 4-phosphate <=> 6,7-Dimethyl-8-(D-ribityl)lumazine. 5-Amino-6-(1-D-ribitylamino)uracil + L-3,4-Dihydroxybutan-2-one 4-phosphate <=> 6,7-Dimethyl-8-(D-ribityl)lumazine + 2 H2O + Orthophosphate (R04457, EC 2.5.1.78). Catalysed by 6,7-dimethyl-8-ribityllumazine synthase: ribH (EMQU_2344).
(7) 6,7-Dimethyl-8-(D-ribityl)lumazine <=> Riboflavin. 2 6,7-Dimethyl-8-(D-ribityl)lumazine <=> Riboflavin + 5-Amino-6-(1-D-ribitylamino)uracil (R00066, EC 2.5.1.9). Catalysed by riboflavin synthase: EMQU_2346.
(8) Riboflavin <=> FMN. ATP + Riboflavin <=> ADP + FMN (R00549, EC 2.7.1.26). Catalysed by riboflavin kinase / FMN adenylyltransferase: EMQU_1670.
(9) FMN <=> FAD. ATP + FMN <=> Diphosphate + FAD (R00161, EC 2.7.7.2). Catalysed by riboflavin kinase / FMN adenylyltransferase: EMQU_1670.

[Deoxyribonucleotide biosynthesis, ADP/GDP/CDP/UDP => dATP/dGTP/dCTP/dUTP (module M00053, complete in this genome)]
(1) ADP <=> dADP. dADP + Thioredoxin disulfide + H2O <=> Thioredoxin + ADP (R02017, EC 1.17.4.1). Catalysed by ribonucleoside-diphosphate reductase alpha chain: EMQU_2447; ribonucleoside-diphosphate reductase beta chain: nrdF (EMQU_2448).
(2) dADP <=> dATP. ATP + dADP <=> ADP + dATP (R01137, EC 2.7.4.6). Catalysed by nucleoside-diphosphate kinase: EMQU_2168.
(3) New starting compound: GDP <=> dGDP. dGDP + Thioredoxin disulfide + H2O <=> GDP + Thioredoxin (R02019, EC 1.17.4.1). Catalysed by ribonucleoside-diphosphate reductase alpha chain: EMQU_2447; ribonucleoside-diphosphate reductase beta chain: nrdF.
(4) dGDP <=> dGTP. ATP + dGDP <=> ADP + dGTP (R01857, EC 2.7.4.6). Catalysed by nucleoside-diphosphate kinase: EMQU_2168.
(5) New starting compound: CDP <=> dCDP. dCDP + Thioredoxin disulfide + H2O <=> Thioredoxin + CDP (R02024, EC 1.17.4.1). Catalysed by ribonucleoside-diphosphate reductase alpha chain: EMQU_2447; ribonucleoside-diphosphate reductase beta chain: nrdF.
(6) dCDP <=> dCTP. ATP + dCDP <=> ADP + dCTP (R02326, EC 2.7.4.6). Catalysed by nucleoside-diphosphate kinase: EMQU_2168.
(7) New starting compound: UDP <=> dUDP. dUDP + Thioredoxin disulfide + H2O <=> Thioredoxin + UDP (R02018, EC 1.17.4.1). Catalysed by ribonucleoside-diphosphate reductase alpha chain: EMQU_2447; ribonucleoside-diphosphate reductase beta chain: nrdF.
(8) dUDP <=> dUTP. ATP + dUDP <=> ADP + dUTP (R02331, EC 2.7.4.6). Catalysed by nucleoside-diphosphate kinase: EMQU_2168.

[UDP-MurNAc biosynthesis, Fru-6P => UDP-MurNAc (module M00995, complete in this genome)]
(1) D-Fructose 6-phosphate <=> D-Glucosamine 6-phosphate. L-Glutamine + D-Fructose 6-phosphate <=> L-Glutamate + D-Glucosamine 6-phosphate (R00768, EC 2.6.1.16). Catalysed by glutamine---fructose-6-phosphate transaminase (isomerizing): glmS (EMQU_1621).
(2) D-Glucosamine 6-phosphate <=> alpha-D-Glucosamine 1-phosphate. alpha-D-Glucosamine 1-phosphate <=> D-Glucosamine 6-phosphate (R02060, EC 5.4.2.10). Catalysed by phosphoglucosamine mutase: glmM (EMQU_1626).
(3) alpha-D-Glucosamine 1-phosphate <=> N-Acetyl-alpha-D-glucosamine 1-phosphate. Acetyl-CoA + alpha-D-Glucosamine 1-phosphate <=> CoA + N-Acetyl-alpha-D-glucosamine 1-phosphate (R05332, EC 2.3.1.157). Catalysed by bifunctional UDP-N-acetylglucosamine pyrophosphorylase / glucosamine-1-phosphate N-acetyltransferase: EMQU_2739.
(4) N-Acetyl-alpha-D-glucosamine 1-phosphate <=> UDP-N-acetyl-alpha-D-glucosamine. UTP + N-Acetyl-alpha-D-glucosamine 1-phosphate <=> Diphosphate + UDP-N-acetyl-alpha-D-glucosamine (R00416, EC 2.7.7.23). Catalysed by bifunctional UDP-N-acetylglucosamine pyrophosphorylase / glucosamine-1-phosphate N-acetyltransferase: EMQU_2739.
(5) UDP-N-acetyl-alpha-D-glucosamine <=> UDP-N-acetyl-3-(1-carboxyvinyl)-D-glucosamine. Phosphoenolpyruvate + UDP-N-acetyl-alpha-D-glucosamine <=> UDP-N-acetyl-3-(1-carboxyvinyl)-D-glucosamine + Orthophosphate (R00660, EC 2.5.1.7). Catalysed by UDP-N-acetylglucosamine 1-carboxyvinyltransferase: murAB (EMQU_0716), EMQU_1984.
(6) UDP-N-acetyl-3-(1-carboxyvinyl)-D-glucosamine <=> UDP-N-acetylmuramate. UDP-N-acetylmuramate + NAD+ <=> UDP-N-acetyl-3-(1-carboxyvinyl)-D-glucosamine + NADH + H+ (R03191, EC 1.3.1.98). Catalysed by UDP-N-acetylmuramate dehydrogenase: EMQU_2113. Alternatively: UDP-N-acetylmuramate + NADP+ <=> UDP-N-acetyl-3-(1-carboxyvinyl)-D-glucosamine + NADPH + H+ (R03192, EC 1.3.1.98). Catalysed by UDP-N-acetylmuramate dehydrogenase: EMQU_2113.

[Pyrimidine deoxyribonucleotide biosynthesis, UDP => dTTP (module M00938, complete in this genome)]
(1) UDP <=> dUDP. Reaction R02018 (EMQU_2447, nrdF), as in step 7 of module M00053.
(2) dUDP <=> dUTP. Reaction R02331 (EMQU_2168), as in step 8 of module M00053.
(3) dUTP <=> dUMP. dUTP + H2O <=> dUMP + Diphosphate (R02100, EC 3.6.1.23). Catalysed by dUTP diphosphatase: dut (EMQU_2771).
(4) dUMP <=> dTMP. dUMP + 5,10-Methylenetetrahydrofolate <=> Dihydrofolate + dTMP (R02101, EC 2.1.1.45). Catalysed by thymidylate synthase: thyB (EMQU_1095).
(5) dTMP <=> dTDP. ATP + dTMP <=> ADP + dTDP (R02094, EC 2.7.4.9). Catalysed by dTMP kinase: tmk (EMQU_0727).
(6) dTDP <=> dTTP. ATP + dTDP <=> ADP + dTTP (R02093, EC 2.7.4.6). Catalysed by nucleoside-diphosphate kinase: EMQU_2168.

[Guanine ribonucleotide biosynthesis, IMP => GDP,GTP (module M00050, complete in this genome)]
(1) IMP <=> Xanthosine 5'-phosphate. IMP + NAD+ + H2O <=> Xanthosine 5'-phosphate + NADH + H+ (R01130, EC 1.1.1.205). Catalysed by IMP dehydrogenase: EMQU_2871.
(2) Xanthosine 5'-phosphate <=> GMP. ATP + Xanthosine 5'-phosphate + Ammonia <=> AMP + Diphosphate + GMP (R01230, EC 6.3.5.2). Catalysed by GMP synthase (glutamine-hydrolysing): guaA (EMQU_0059). Alternatively: ATP + Xanthosine 5'-phosphate + L-Glutamine + H2O <=> AMP + Diphosphate + GMP + L-Glutamate (R01231, EC 6.3.5.2). Catalysed by GMP synthase (glutamine-hydrolysing): guaA.
(3) GMP <=> GDP. ATP + GMP <=> ADP + GDP (R00332, EC 2.7.4.8). Catalysed by guanylate kinase: EMQU_1423, gmk (EMQU_2731).
(4) GDP <=> GTP. ATP + GDP <=> ADP + GTP (R00330, EC 2.7.4.6). Catalysed by nucleoside-diphosphate kinase: EMQU_2168.

[Pyrimidine ribonucleotide biosynthesis, UMP => UDP/UTP,CDP/CTP (module M00052, complete in this genome)]
(1) UMP <=> UDP. ATP + UMP <=> ADP + UDP (R00158, EC 2.7.4.22). Catalysed by uridylate kinase: EMQU_1684.
(2) UDP <=> UTP. ATP + UDP <=> ADP + UTP (R00156, EC 2.7.4.6). Catalysed by nucleoside-diphosphate kinase: EMQU_2168.
(3) UTP <=> CTP. ATP + UTP + Ammonia <=> ADP + Orthophosphate + CTP (R00571, EC 6.3.4.2). Catalysed by CTP synthase: pyrG (EMQU_0714). Alternatively: ATP + UTP + L-Glutamine + H2O <=> ADP + Orthophosphate + CTP + L-Glutamate (R00573, EC 6.3.4.2). Catalysed by CTP synthase: pyrG.
(4) CTP <=> CDP. ATP + CDP <=> ADP + CTP (R00570, EC 2.7.4.6). Catalysed by nucleoside-diphosphate kinase: EMQU_2168.

[Ascorbate degradation, ascorbate => D-xylulose-5P (module M00550, complete in this genome)]
(1) Ascorbate <=> L-Ascorbate 6-phosphate. Protein N(pi)-phospho-L-histidine + Ascorbate <=> Protein histidine + L-Ascorbate 6-phosphate (R07671, EC 2.7.1.194). Catalysed by ascorbate PTS system EIIA or EIIAB component: EMQU_2058; ascorbate PTS system EIIB component: EMQU_0281, EMQU_0286, EMQU_2056, EMQU_2572; ascorbate PTS system EIIC component: ulaA (EMQU_0282), EMQU_0287, ulaA (EMQU_2057), EMQU_2571.
(2) L-Ascorbate 6-phosphate <=> 3-Dehydro-L-gulonate 6-phosphate. L-Ascorbate 6-phosphate + H2O <=> 3-Dehydro-L-gulonate 6-phosphate (R07677, EC 3.1.1.-). Catalysed by L-ascorbate 6-phosphate lactonase: EMQU_2059.
(3) 3-Dehydro-L-gulonate 6-phosphate <=> L-Xylulose 5-phosphate. 3-Dehydro-L-gulonate 6-phosphate + H+ <=> L-Xylulose 5-phosphate + CO2 (R07125, EC 4.1.1.85). Catalysed by 3-dehydro-L-gulonate-6-phosphate decarboxylase: ulaD (EMQU_2055).
(4) L-Xylulose 5-phosphate <=> L-Ribulose 5-phosphate. L-Ribulose 5-phosphate <=> L-Xylulose 5-phosphate (R03244, EC 5.1.3.22). Catalysed by L-ribulose-5-phosphate 3-epimerase: sgbU (EMQU_2054).
(5) L-Ribulose 5-phosphate <=> D-Xylulose 5-phosphate (R05850, EC 5.1.3.4). Catalysed by L-ribulose-5-phosphate 4-epimerase: araD2 (EMQU_1839).

[Galacturonate degradation, bacteria, galacturonate => pyruvate + glyceraldehyde-3P (module M00631, complete in this genome)]
(1) D-Galacturonate <=> D-Tagaturonate (R01983, EC 5.3.1.12). Catalysed by glucuronate isomerase: uxaC (EMQU_2655).
(2) D-Tagaturonate <=> D-Altronate. D-Altronate + NAD+ <=> D-Tagaturonate + NADH + H+ (R02555, EC 1.1.1.58). Catalysed by tagaturonate reductase: EMQU_2653.
(3) D-Altronate <=> 2-Dehydro-3-deoxy-D-gluconate. D-Altronate <=> 2-Dehydro-3-deoxy-D-gluconate + H2O (R01540, EC 4.2.1.7). Catalysed by altronate hydrolase: uxaA (EMQU_2654).
(4) 2-Dehydro-3-deoxy-D-gluconate <=> 2-Dehydro-3-deoxy-6-phospho-D-gluconate. ATP + 2-Dehydro-3-deoxy-D-gluconate <=> ADP + 2-Dehydro-3-deoxy-6-phospho-D-gluconate (R01541, EC 2.7.1.45). Catalysed by 2-dehydro-3-deoxygluconokinase: kdgK (EMQU_0235), EMQU_2178.
(5) 2-Dehydro-3-deoxy-6-phospho-D-gluconate <=> Pyruvate + D-Glyceraldehyde 3-phosphate. 2-Dehydro-3-deoxy-6-phospho-D-gluconate <=> D-Glyceraldehyde 3-phosphate + Pyruvate (R05605, EC 4.1.2.14). Catalysed by 2-dehydro-3-deoxyphosphogluconate aldolase / (4S)-4-hydroxy-2-oxoglutarate aldolase: kdgA (EMQU_0234).

[Adenine ribonucleotide biosynthesis, IMP => ADP,ATP (module M00049, complete in this genome)]
(1) IMP <=> N6-(1,2-Dicarboxyethyl)-AMP. GTP + IMP + L-Aspartate <=> GDP + Orthophosphate + N6-(1,2-Dicarboxyethyl)-AMP (R01135, EC 6.3.4.4). Catalysed by adenylosuccinate synthase: EMQU_0013.
(2) N6-(1,2-Dicarboxyethyl)-AMP <=> AMP. N6-(1,2-Dicarboxyethyl)-AMP <=> Fumarate + AMP (R01083, EC 4.3.2.2). Catalysed by adenylosuccinate lyase: EMQU_1164.
(3) AMP <=> ADP. ATP + AMP <=> 2 ADP (R00127, EC 2.7.4.3). Catalysed by adenylate kinase: adk (EMQU_0106).
(4) ADP <=> ATP. ATP + NDP <=> ADP + Nucleoside triphosphate (R00331, EC 2.7.4.6). Catalysed by nucleoside-diphosphate kinase: EMQU_2168.

[C1-unit interconversion, prokaryotes (module M00140, complete in this genome)]
(1) Tetrahydrofolate <=> 5,10-Methylenetetrahydrofolate. 5,10-Methylenetetrahydrofolate + Glycine + H2O <=> Tetrahydrofolate + L-Serine (R00945, EC 2.1.2.1). Catalysed by glycine hydroxymethyltransferase: glyA (EMQU_2351).
